# Metabolic pathways - Yersinia rochesterensis (part 8 of 9)
KEGG pathway ykr01100
Organism: Yersinia rochesterensis (Prokaryotes > Bacteria > Enterobacteria > Yersinia)
Projected from a reference pathway through KEGG orthologs, so not all of it need apply to this organism.

## Further reactions
  Undecaprenyl-diphospho-N-acetylmuramoyl-L-alanyl-D-glutamyl-meso-2,6-diaminopimeloyl-D-alanyl-D-alanine <=> Undecaprenyl-diphospho-N-acetylmuramoyl-(N-acetylglucosamine)-L-alanyl-D-glutamyl-meso-2,6-diaminopimeloyl-D-alanyl-D-alanine. Undecaprenyl-diphospho-N-acetylmuramoyl-L-alanyl-D-glutamyl-meso-2,6-diaminopimeloyl-D-alanyl-D-alanine + UDP-N-acetyl-alpha-D-glucosamine <=> Undecaprenyl-diphospho-N-acetylmuramoyl-(N-acetylglucosamine)-L-alanyl-D-glutamyl-meso-2,6-diaminopimeloyl-D-alanyl-D-alanine + UDP (R05032, EC 2.4.1.227). Catalysed by UDP-N-acetylglucosamine--N-acetylmuramyl-(pentapeptide) pyrophosphoryl-undecaprenol N-acetylglucosamine transferase: murG (CH54_1779).
  UDP-glucose <=> D-Glucose 1-phosphate. UDP-glucose + H2O <=> UMP + D-Glucose 1-phosphate (R00287, EC 3.6.1.9). Catalysed by nucleoside triphosphate diphosphatase: CH54_1709.
  Sucrose <=> D-Glucose + D-Fructose. Sucrose + H2O <=> D-Fructose + D-Glucose (R00801, EC 3.2.1.20). Catalysed by alpha-glucosidase: CH54_3446, CH54_3648.
  alpha,alpha'-Trehalose 6-phosphate <=> D-Glucose. H2O + alpha,alpha'-Trehalose 6-phosphate <=> D-Glucose + D-Glucose 6-phosphate (R00837, EC 3.2.1.122, 3.2.1.93). Catalysed by trehalose-6-phosphate hydrolase: treC (CH54_3002); maltose-6'-phosphate glucosidase: CH54_3624.
  UDP-glucose <=> Cellulose. UDP-glucose + Cellulose <=> UDP + Cellulose (R02889, EC 2.4.1.12). Catalysed by cellulose synthase (UDP-forming): bcsA (CH54_2408).
  5-Dehydro-4-deoxy-D-glucarate <=> 2-Hydroxy-3-oxopropanoate. 5-Dehydro-4-deoxy-D-glucarate <=> Pyruvate + 2-Hydroxy-3-oxopropanoate (R02754, EC 4.1.2.20). Catalysed by 2-dehydro-3-deoxyglucarate aldolase: garL.
  L-Arabinose <=> L-Ribulose (R01761, EC 5.3.1.4). Catalysed by L-arabinose isomerase: CH54_457.
  O-Succinyl-L-homoserine <=> 2-Oxobutanoate. O-Succinyl-L-homoserine + H2O <=> 2-Oxobutanoate + Succinate + Ammonia (R00999, EC 2.5.1.48). Catalysed by cystathionine gamma-synthase: metB.
  O-Succinyl-L-homoserine <=> L-Homocysteine. O-Succinyl-L-homoserine + Hydrogen sulfide <=> L-Homocysteine + Succinate (R01288, EC 2.5.1.48). Catalysed by cystathionine gamma-synthase: metB.
  (Indol-3-yl)acetamide <=> Indole-3-acetate. (Indol-3-yl)acetamide + H2O <=> Indole-3-acetate + Ammonia (R03096, EC 3.5.1.4). Catalysed by amidase: CH54_1642.
  3-Hydroxyanthranilate <=> Cinnavalininate. 2 3-Hydroxyanthranilate + 4 Oxygen <=> Cinnavalininate + 2 Superoxide + 2 Hydrogen peroxide + 2 H+ (R02670, EC 1.11.1.6). Catalysed by catalase: CH54_3956.
  Nicotinate D-ribonucleotide <=> Nicotinate. Nicotinate D-ribonucleotide + Diphosphate + ADP + Orthophosphate <=> Nicotinate + 5-Phospho-alpha-D-ribose 1-diphosphate + ATP + H2O + H+ (R01724, EC 6.3.4.21). Catalysed by nicotinate phosphoribosyltransferase: pncB (CH54_4118).
  Nicotinate <=> Nicotinamide. Nicotinamide + H2O <=> Nicotinate + Ammonia (R01268, EC 3.5.1.19). Catalysed by nicotinamidase/pyrazinamidase: CH54_574.
  Nicotinate D-ribonucleotide <=> Deamino-NAD+. Deamino-NAD+ + H2O <=> AMP + Nicotinate D-ribonucleotide (R03004, EC 3.6.1.22, 3.6.1.9). Catalysed by NAD+ diphosphatase: CH54_2889; nucleoside triphosphate diphosphatase: CH54_1709.
  Nicotinate D-ribonucleotide <=> Nicotinate D-ribonucleoside. Nicotinate D-ribonucleotide + H2O <=> Nicotinate D-ribonucleoside + Orthophosphate (R03346, EC 3.1.3.5). Catalysed by 5'-nucleotidase: CH54_1187; 5'/3'-nucleotidase: surE; 5'-nucleotidase / UDP-sugar diphosphatase: CH54_3745.
  Nicotinate D-ribonucleoside <=> Nicotinate. Nicotinate D-ribonucleoside + Orthophosphate <=> Nicotinate + alpha-D-Ribose 1-phosphate + H+ (R02295, EC 2.4.2.1). Catalysed by purine-nucleoside phosphorylase: xapA; purine-nucleoside phosphorylase: deoD.
  NAD+ <=> NADP+. ATP + NAD+ <=> ADP + NADP+ (R00104, EC 2.7.1.23). Catalysed by NAD+ kinase: CH54_1513.
  NAD+ <=> NADP+. NADPH + NAD+ <=> NADP+ + NADH (R00112, EC 1.6.1.1). Catalysed by NAD(P) transhydrogenase: CH54_2710.
  NAD+ <=> Nicotinamide. NAD+ + Histone N6-acetyl-L-lysine + H2O <=> Nicotinamide + Histone-L-lysine + O-Acetyl-ADP-ribose + H+ (R10633, EC 2.3.1.286). Catalysed by NAD-dependent protein deacetylase/lipoamidase: CH54_108.
  NAD+ <=> Nicotinamide. NAD+ + Protein N6-acetyl-L-lysine + H2O <=> Nicotinamide + Protein lysine + O-Acetyl-ADP-ribose + H+ (R10634, EC 2.3.1.286). Catalysed by NAD-dependent protein deacetylase/lipoamidase: CH54_108.
  NAD+ <=> NADP+. NADPH + NAD+ + H+ <=> NADP+ + NADH + H+ (R13176, EC 7.1.1.1). Catalysed by proton-translocating NAD(P)+ transhydrogenase subunit alpha: pntA (CH54_377); proton-translocating NAD(P)+ transhydrogenase subunit beta: CH54_378.
  dGDP <=> dGTP. dGTP + Pyruvate <=> dGDP + Phosphoenolpyruvate (R01858, EC 2.7.1.40). Catalysed by pyruvate kinase: pyk.
  dGDP <=> dGMP. ATP + dGMP <=> ADP + dGDP (R02090, EC 2.7.4.8). Catalysed by guanylate kinase: gmk.
  dCDP <=> dCMP. ATP + dCMP <=> ADP + dCDP (R01665, EC 2.7.4.25). Catalysed by CMP/dCMP kinase: cmk.
  L-Alanine <=> D-Alanine (R00401, EC 5.1.1.1). Catalysed by alanine racemase: alr (CH54_2936), alr (CH54_587).
  Formate <=> CO2. Formate + NAD+ <=> H+ + CO2 + NADH (R00519, EC 1.17.1.9). Catalysed by formate dehydrogenase major subunit: fdnG (CH54_2459), CH54_2460; formate dehydrogenase iron-sulfur subunit: fdxH (CH54_2458); formate dehydrogenase subunit gamma: CH54_2457.
  L-Citrulline <=> L-Arginine. L-Arginine + H2O <=> L-Citrulline + Ammonia (R00552, EC 3.5.3.6). Catalysed by arginine deiminase: arcA (CH54_1897).
  4-Guanidinobutanamide <=> 4-Guanidinobutanoate. 4-Guanidinobutanamide + H2O <=> 4-Guanidinobutanoate + Ammonia (R03180, EC 3.5.1.4). Catalysed by amidase: CH54_1642.
  L-Arginine <=> D-Arginine (R00567, EC 5.1.1.10). Catalysed by amino-acid racemase: CH54_3871.
  Indole <=> L-Tryptophan. L-Tryptophan + H2O <=> Indole + Pyruvate + Ammonia (R00673, EC 4.1.99.1). Catalysed by tryptophanase: tnaA (CH54_1801).
  Indole <=> L-Tryptophan. L-Serine + Indole <=> L-Tryptophan + H2O (R00674, EC 4.2.1.20). Catalysed by tryptophan synthase alpha chain: trpA; tryptophan synthase beta chain: trpB.
  Pyridoxal phosphate <=> Pyridoxamine phosphate. Pyridoxamine phosphate + H2O + Oxygen <=> Pyridoxal phosphate + Ammonia + Hydrogen peroxide (R00277, EC 1.4.3.5). Catalysed by pyridoxamine 5'-phosphate oxidase: pdxH.
  Pyridoxamine phosphate <=> Pyridoxamine. ATP + Pyridoxamine <=> ADP + Pyridoxamine phosphate (R02493, EC 2.7.1.35). Catalysed by pyridoxine kinase: CH54_323.
  D-Glucono-1,5-lactone <=> D-Glucose. D-Glucose + Quinone <=> D-Glucono-1,5-lactone + Hydroquinone (R00305, EC 1.1.5.9). Catalysed by glucose dehydrogenase: CH54_1387.
  D-Gluconic acid <=> 6-Phospho-D-gluconate. ATP + D-Gluconic acid <=> ADP + 6-Phospho-D-gluconate (R01737, EC 2.7.1.12). Catalysed by gluconokinase: CH54_2358, CH54_3941.
  2-Dehydro-3-deoxy-D-gluconate <=> (4S)-4,6-Dihydroxy-2,5-dioxohexanoate. 2-Dehydro-3-deoxy-D-gluconate + NAD+ <=> (4S)-4,6-Dihydroxy-2,5-dioxohexanoate + NADH + H+ (R01542, EC 1.1.1.127). Catalysed by 2-dehydro-3-deoxy-D-gluconate 5-dehydrogenase: kduD (CH54_232).
  O-Phospho-L-serine <=> L-Cysteine. O-Phospho-L-serine + Hydrogen sulfide <=> L-Cysteine + Orthophosphate (R07274, EC 2.5.1.47). Catalysed by cysteine synthase: cysK, CH54_3697.
  Thiamine <=> Thiamin monophosphate. ATP + Thiamine <=> ADP + Thiamin monophosphate (R02134, EC 2.7.1.89). Catalysed by thiamine kinase: thiK (CH54_97).
  Thymine <=> Thymidine. Thymidine + Orthophosphate <=> Thymine + 2-Deoxy-D-ribose 1-phosphate (R01570, EC 2.4.2.2, 2.4.2.4). Catalysed by thymidine phosphorylase: deoA (CH54_1867); purine/pyrimidine-nucleoside phosphorylase: CH54_3637.
  Thymidine <=> dTMP. ATP + Thymidine <=> ADP + dTMP (R01567, EC 2.7.1.21). Catalysed by thymidine kinase: CH54_554.
  dTTP <=> dTMP. dTTP + H2O <=> dTMP + Diphosphate (R11323, EC 3.6.1.9, 3.6.1.-). Catalysed by nucleoside triphosphate diphosphatase: CH54_1709; nucleoside triphosphate pyrophosphatase: maf.
  dTMP <=> Thymine. dTMP + H2O <=> Thymine + 2-Deoxy-D-ribose 1-phosphate (R12956, EC 3.2.2.10). Catalysed by pyrimidine/purine-5'-nucleotide nucleosidase: CH54_3510.
  Thymidine <=> dTMP. dTMP + H2O <=> Thymidine + Orthophosphate (R01569, EC 3.1.3.5, 3.1.3.89, 3.1.3.-). Catalysed by 5'-nucleotidase: CH54_1187; 5'/3'-nucleotidase: surE; 5'-deoxynucleotidase: CH54_3921; pyrimidine 5'-nucleotidase: CH54_390; 5'-nucleotidase / UDP-sugar diphosphatase: CH54_3745.
  7,8-Diaminononanoate <=> 8-Amino-7-(carboxyamino)nonanoate. 7,8-Diaminononanoate + CO2 <=> 8-Amino-7-(carboxyamino)nonanoate (R12933, EC 6.3.3.3). Catalysed by dethiobiotin synthetase: bioD.
  3-Hydroxypimeloyl-CoA <=> 3-Oxopimeloyl-CoA. 3-Hydroxypimeloyl-CoA + NAD+ <=> 3-Oxopimeloyl-CoA + NADH + H+ (R05305, EC 1.1.1.35). Catalysed by 3-hydroxyacyl-CoA dehydrogenase / enoyl-CoA hydratase / 3-hydroxybutyryl-CoA epimerase: fadJ; 3-hydroxyacyl-CoA dehydrogenase / enoyl-CoA hydratase / 3-hydroxybutyryl-CoA epimerase / enoyl-CoA isomerase: fadB.
  3-Oxopimeloyl-CoA <=> Glutaryl-CoA. 3-Oxopimeloyl-CoA + CoA <=> Glutaryl-CoA + Acetyl-CoA (R05586, EC 2.3.1.16). Catalysed by acetyl-CoA acyltransferase: fadA, fadI.
  Biotin <=> Biotinyl-5'-AMP. ATP + Biotin <=> Diphosphate + Biotinyl-5'-AMP (R01074, EC 6.3.4.15). Catalysed by BirA family transcriptional regulator, biotin operon repressor / biotin---[acetyl-CoA-carboxylase] ligase: CH54_2863.
  Biotinyl-5'-AMP <=> Holo-[carboxylase]. Biotinyl-5'-AMP + Apo-[carboxylase] <=> AMP + Holo-[carboxylase] (R05145, EC 6.3.4.15). Catalysed by BirA family transcriptional regulator, biotin operon repressor / biotin---[acetyl-CoA-carboxylase] ligase: CH54_2863.
  Urea <=> HCO3-. Urea + 2 H2O <=> HCO3- + 2 Ammonia (R13420, EC 3.5.1.5). Catalysed by urease subunit alpha: ureC (CH54_1555); urease subunit beta: ureB (CH54_1556); urease subunit gamma: ureA (CH54_1557).
  HCO3- <=> CO2. HCO3- + H+ <=> CO2 + H2O (R10092, EC 4.2.1.1). Catalysed by carbonic anhydrase: CH54_1738, CH54_3453.
  Starch <=> Dextrin. Starch <=> Dextrin + Maltose (R02112, EC 3.2.1.1). Catalysed by alpha-amylase: CH54_2482, CH54_733.
  Maltodextrin <=> Maltose. Maltodextrin + H2O <=> Maltose (R11262, EC 3.2.1.1). Catalysed by alpha-amylase: CH54_2482, CH54_733.
  Maltose <=> D-Glucose. Maltose + H2O <=> 2 D-Glucose (R00028, EC 3.2.1.20). Catalysed by alpha-glucosidase: CH54_3446, CH54_3648.
  Maltose <=> D-Glucose. Amylose + n D-Glucose <=> n Maltose (R05196, EC 2.4.1.25). Catalysed by 4-alpha-glucanotransferase: malQ.
  Tetrahydrobiopterin <=> 7,8-Dihydrobiopterin. Tetrahydrobiopterin + NADP+ <=> 7,8-Dihydrobiopterin + NADPH + H+ (R11765, EC 1.5.1.3). Catalysed by dihydrofolate reductase: CH54_1822.
  O-Acetyl-L-serine <=> S-Sulfo-L-cysteine. O-Acetyl-L-serine + Thiosulfate <=> S-Sulfo-L-cysteine + Acetate (R03132, EC 2.5.1.144). Catalysed by S-sulfo-L-cysteine synthase (O-acetyl-L-serine-dependent): cysM (CH54_1300).
  N-Acetylneuraminate <=> N-Acetyl-D-mannosamine. N-Acetylneuraminate <=> N-Acetyl-D-mannosamine + Pyruvate (R01811, EC 4.1.3.3). Catalysed by N-acetylneuraminate lyase: CH54_1310.
  Reduced FMN <=> Prenylated FMNH2. Dimethylallyl phosphate + Reduced FMN <=> Prenylated FMNH2 + Orthophosphate (R11225, EC 2.5.1.129). Catalysed by flavin prenyltransferase: CH54_3900.
  L-Ribulose 5-phosphate <=> L-Ribulose. ATP + L-Ribulose <=> ADP + L-Ribulose 5-phosphate (R02439, EC 2.7.1.16). Catalysed by L-ribulokinase: araB.
  S-(Hydroxymethyl)glutathione <=> S-Formylglutathione. S-(Hydroxymethyl)glutathione + NAD+ <=> S-Formylglutathione + NADH + H+ (R06983, EC 1.1.1.284). Catalysed by S-(hydroxymethyl)glutathione dehydrogenase / alcohol dehydrogenase: CH54_1031.
  S-Formylglutathione <=> Formate. S-Formylglutathione + H2O <=> Formate + Glutathione (R00527, EC 3.1.2.12). Catalysed by S-formylglutathione hydrolase: fghA (CH54_1032).
  Molybdoenzyme molybdenum cofactor <=> Guanylyl molybdenum cofactor. Molybdoenzyme molybdenum cofactor + GTP <=> Guanylyl molybdenum cofactor + Diphosphate (R11581, EC 2.7.7.77). Catalysed by molybdenum cofactor guanylyltransferase: mobA (CH54_2556).
  5-Oxoproline <=> L-Glutamate. ATP + 5-Oxoproline + 2 H2O <=> ADP + Orthophosphate + L-Glutamate (R00251, EC 3.5.2.9). Catalysed by 5-oxoprolinase (ATP-hydrolysing) subunit A: CH54_1156; 5-oxoprolinase (ATP-hydrolysing) subunit B: CH54_1158; 5-oxoprolinase (ATP-hydrolysing) subunit C: CH54_1157.
  Propanoate <=> Propanoyl-CoA. ATP + Propanoate + CoA <=> AMP + Diphosphate + Propanoyl-CoA (R00925, EC 6.2.1.1). Catalysed by acetyl-CoA synthetase: acs.
  Propanoate <=> Propanoyl phosphate. ATP + Propanoate <=> ADP + Propanoyl phosphate (R01353, EC 2.7.2.1, 2.7.2.15). Catalysed by acetate kinase: ackA; propionate kinase: ackA (CH54_960).
  D-Tagatose 6-phosphate <=> D-Tagatose 1,6-bisphosphate. D-Tagatose 6-phosphate + ATP <=> D-Tagatose 1,6-bisphosphate + ADP (R03236, EC 2.7.1.11). Catalysed by 6-phosphofructokinase 1: pfkA.
  D-Tagatose 6-phosphate <=> D-Tagatose 1,6-bisphosphate. CTP + D-Tagatose 6-phosphate <=> CDP + D-Tagatose 1,6-bisphosphate (R03237, EC 2.7.1.11). Catalysed by 6-phosphofructokinase 1: pfkA.
  D-Tagatose 6-phosphate <=> D-Tagatose 1,6-bisphosphate. UTP + D-Tagatose 6-phosphate <=> UDP + D-Tagatose 1,6-bisphosphate (R03238, EC 2.7.1.11). Catalysed by 6-phosphofructokinase 1: pfkA.
  D-Tagatose 6-phosphate <=> D-Tagatose 1,6-bisphosphate. ITP + D-Tagatose 6-phosphate <=> IDP + D-Tagatose 1,6-bisphosphate (R03239, EC 2.7.1.11). Catalysed by 6-phosphofructokinase 1: pfkA.
  myo-Inositol 4-phosphate <=> myo-Inositol. myo-Inositol 4-phosphate + H2O <=> myo-Inositol + Orthophosphate (R01186, EC 3.1.3.25). Catalysed by myo-inositol-1(or 4)-monophosphatase: CH54_1470.
  Glycerone <=> Glycerone phosphate. Phosphoenolpyruvate + Glycerone <=> Pyruvate + Glycerone phosphate (R01012, EC 2.7.1.121). Catalysed by phosphoenolpyruvate---glycerone phosphotransferase subunit DhaK: dhaK (CH54_1893); phosphoenolpyruvate---glycerone phosphotransferase subunit DhaL: dhaL (CH54_1892); phosphoenolpyruvate---glycerone phosphotransferase subunit DhaM: CH54_1891.
  Glycerone <=> Glycerol. Glycerol + NAD+ <=> Glycerone + NADH + H+ (R01034, EC 1.1.1.6). Catalysed by glycerol dehydrogenase: CH54_1894.
  Agmatine <=> N-Carbamoylputrescine. Agmatine + H2O <=> N-Carbamoylputrescine + Ammonia (R01416, EC 3.5.3.12). Catalysed by agmatine deiminase: aguA (CH54_3373).
  N-Carbamoylputrescine <=> Putrescine. N-Carbamoylputrescine + H2O <=> Putrescine + CO2 + Ammonia (R01152, EC 3.5.1.53). Catalysed by N-carbamoylputrescine amidase: aguB (CH54_3374).
  Putrescine <=> N-Acetylputrescine. Acetyl-CoA + Putrescine <=> CoA + N-Acetylputrescine (R01154, EC 2.3.1.57). Catalysed by diamine N-acetyltransferase: CH54_1356.
  3,4-Dihydroxymandelaldehyde <=> 3,4-Dihydroxyphenylethyleneglycol. 3,4-Dihydroxyphenylethyleneglycol + NAD+ <=> 3,4-Dihydroxymandelaldehyde + NADH + H+ (R04880, EC 1.1.1.1). Catalysed by S-(hydroxymethyl)glutathione dehydrogenase / alcohol dehydrogenase: CH54_1031; acetaldehyde dehydrogenase / alcohol dehydrogenase: CH54_551.
  Creatinine <=> N-Methylhydantoin. Creatinine + H2O <=> N-Methylhydantoin + Ammonia (R02922, EC 3.5.4.21). Catalysed by cytosine/creatinine deaminase: CH54_2294.
  L-Glutamate 5-semialdehyde <=> L-Glutamate. L-Glutamate 5-semialdehyde + NAD+ + H2O <=> L-Glutamate + NADH + H+ (R00245, EC 1.2.1.88). Catalysed by RHH-type transcriptional regulator, proline utilization regulon repressor / proline dehydrogenase / delta 1-pyrroline-5-carboxylate dehydrogenase: CH54_754.
  3'-Phosphoadenylyl sulfate <=> Adenylyl sulfate. 3'-Phosphoadenylyl sulfate + H2O <=> Adenylyl sulfate + Orthophosphate (R00508, EC 3.1.3.7). Catalysed by 3'(2'), 5'-bisphosphate nucleotidase: cysQ (CH54_2014).
  D-Galactose <=> D-Tagatose (R13545, EC 5.3.1.4). Catalysed by L-arabinose isomerase: CH54_457.
  Lactose <=> alpha-D-Glucose + D-Galactose. Lactose + H2O <=> alpha-D-Glucose + D-Galactose (R01678, EC 3.2.1.23). Catalysed by beta-galactosidase: CH54_825.
  sn-Glycerol 3-phosphate <=> Glycerone phosphate. sn-Glycerol 3-phosphate + NAD+ <=> Glycerone phosphate + NADH + H+ (R00842, EC 1.1.1.94). Catalysed by glycerol-3-phosphate dehydrogenase (NAD(P)+): CH54_2663.
  sn-Glycerol 3-phosphate <=> Glycerone phosphate. sn-Glycerol 3-phosphate + NADP+ <=> Glycerone phosphate + NADPH + H+ (R00844, EC 1.1.1.94). Catalysed by glycerol-3-phosphate dehydrogenase (NAD(P)+): CH54_2663.
  sn-Glycerol 3-phosphate <=> Glycerol. ATP + Glycerol <=> ADP + sn-Glycerol 3-phosphate (R00847, EC 2.7.1.30). Catalysed by glycerol kinase: glpK (CH54_2680).
  sn-Glycerol 3-phosphate <=> Glycerone phosphate. sn-Glycerol 3-phosphate + FAD <=> Glycerone phosphate + FADH2 (R00848, EC 1.1.5.3). Catalysed by glycerol-3-phosphate dehydrogenase: CH54_2342, glpA (CH54_2796); glycerol-3-phosphate dehydrogenase subunit B: glpB (CH54_2797); glycerol-3-phosphate dehydrogenase subunit C: glpC (CH54_2798).
  sn-Glycerol 3-phosphate <=> 1-Acyl-sn-glycerol 3-phosphate. Acyl phosphate + sn-Glycerol 3-phosphate <=> 1-Acyl-sn-glycerol 3-phosphate + Orthophosphate (R12241, EC 2.3.1.275). Catalysed by acyl phosphate:glycerol-3-phosphate acyltransferase: plsY (CH54_3107).
  1-Organyl-2-lyso-sn-glycero-3-phosphocholine <=> 1-Radyl-2-acyl-sn-glycero-3-phosphocholine. 1-Radyl-2-acyl-sn-glycero-3-phosphocholine + H2O <=> 1-Organyl-2-lyso-sn-glycero-3-phosphocholine + Carboxylate (R07387, EC 3.1.1.4). Catalysed by phospholipase A1/A2: CH54_2788.
  1,2-Diacyl-sn-glycerol <=> Phosphatidate. ATP + 1,2-Diacyl-sn-glycerol <=> ADP + Phosphatidate (R02240, EC 2.7.1.107). Catalysed by diacylglycerol kinase (ATP): CH54_2927.
  N-Acetyl-D-glucosamine 6-phosphate <=> D-Glucosamine 6-phosphate. N-Acetyl-D-glucosamine 6-phosphate + H2O <=> D-Glucosamine 6-phosphate + Acetate (R02059, EC 3.5.1.25). Catalysed by N-acetylglucosamine-6-phosphate deacetylase: nagA (CH54_1185).
  N-Acetyl-D-glucosamine 6-phosphate <=> N-Acetyl-D-mannosamine 6-phosphate (R02087, EC 5.1.3.9). Catalysed by N-acylglucosamine-6-phosphate 2-epimerase: CH54_1309.
  N-Acetyl-D-glucosamine 6-phosphate <=> N-Acetylmuramic acid 6-phosphate. (R)-Lactate + N-Acetyl-D-glucosamine 6-phosphate <=> N-Acetylmuramic acid 6-phosphate + H2O (R08555, EC 4.2.1.126). Catalysed by N-acetylmuramic acid 6-phosphate etherase: murQ (CH54_1489), murQ (CH54_3096).
  3-(Methylthio)propanoate <=> 1,2-Dihydroxy-5-(methylthio)pent-1-en-3-one. 1,2-Dihydroxy-5-(methylthio)pent-1-en-3-one + Oxygen <=> 3-(Methylthio)propanoate + Formate + CO (R07363, EC 1.13.11.53). Catalysed by 1,2-dihydroxy-3-keto-5-methylthiopentene dioxygenase: CH54_3576.
  Phytic acid <=> Inositol 1,2,3,5,6-pentakisphosphate. Phytic acid + H2O <=> Inositol 1,2,3,5,6-pentakisphosphate + Orthophosphate (R03372, EC 3.1.3.26). Catalysed by 4-phytase / acid phosphatase: CH54_831.
  Globotriaosylceramide <=> Globoside. H2O + Globoside <=> N-Acetyl-D-galactosamine + Globotriaosylceramide (R05963, EC 3.2.1.52). Catalysed by hexosaminidase: CH54_1179.
  GM3 <=> GM2. GM2 + H2O <=> GM3 + N-Acetyl-D-galactosamine (R06004, EC 3.2.1.52). Catalysed by hexosaminidase: CH54_1179.
  Pectate <=> 4-(4-Deoxy-alpha-D-gluc-4-enuronosyl)-D-galacturonate. Pectate <=> 4-(4-Deoxy-alpha-D-gluc-4-enuronosyl)-D-galacturonate + Pectate (R02361, EC 4.2.2.2, 4.2.2.9). Catalysed by pectate lyase: CH54_2402; pectate disaccharide-lyase: CH54_231.
  4-(4-Deoxy-alpha-D-gluc-4-enuronosyl)-D-galacturonate <=> 5-Dehydro-4-deoxy-D-glucuronate. 4-(4-Deoxy-alpha-D-gluc-4-enuronosyl)-D-galacturonate <=> 2 5-Dehydro-4-deoxy-D-glucuronate (R04382, EC 4.2.2.6). Catalysed by oligogalacturonide lyase: CH54_221.
  5-Dehydro-4-deoxy-D-glucuronate <=> (4S)-4,6-Dihydroxy-2,5-dioxohexanoate (R04383, EC 5.3.1.17). Catalysed by 4-deoxy-L-threo-5-hexosulose-uronate ketol-isomerase: CH54_233.
  Digalacturonate <=> 4-Deoxy-L-threo-hex-4-enopyranuronate. Digalacturonate <=> 4-Deoxy-L-threo-hex-4-enopyranuronate + D-Galacturonate (R13198, EC 4.2.2.6). Catalysed by oligogalacturonide lyase: CH54_221.
  4-Deoxy-L-threo-hex-4-enopyranuronate <=> 5-Dehydro-4-deoxy-D-glucuronate (R13196, EC 4.2.99.25). Catalysed by unsaturated pyranuronate lyase: CH54_234.
  CDP-diacylglycerol <=> Phosphatidylglycerophosphate. CDP-diacylglycerol + sn-Glycerol 3-phosphate <=> CMP + Phosphatidylglycerophosphate (R01801, EC 2.7.8.5). Catalysed by CDP-diacylglycerol---glycerol-3-phosphate 3-phosphatidyltransferase: pgsA (CH54_728).
  Phosphatidylglycerophosphate <=> Phosphatidylglycerol. Phosphatidylglycerophosphate + H2O <=> Phosphatidylglycerol + Orthophosphate (R02029, EC 3.1.3.27). Catalysed by phosphatidylglycerophosphatase A: CH54_3667; phosphatidylglycerophosphatase B: CH54_491.
  Cardiolipin <=> Phosphatidylglycerol. 2 Phosphatidylglycerol <=> Cardiolipin + Glycerol (R07390, EC 2.7.8.-). Catalysed by cardiolipin synthase A/B: cls (CH54_542).
  D-Glucose 6-phosphate <=> D-Glucose. ATP + D-Glucose <=> ADP + D-Glucose 6-phosphate (R00299, EC 2.7.1.2). Catalysed by glucokinase: glk.
  D-Glucose 6-phosphate <=> D-Fructose 6-phosphate (R00771, EC 5.3.1.9). Catalysed by glucose-6-phosphate isomerase: CH54_2915.
  Lactosylceramide <=> Glucosylceramide. Lactosylceramide + H2O <=> Glucosylceramide + D-Galactose (R03355, EC 3.2.1.23). Catalysed by beta-galactosidase: CH54_825.
  Lactosylceramide sulfate <=> Gangliotriaosylceramide-II3 sulfate. Gangliotriaosylceramide-II3 sulfate + H2O <=> Lactosylceramide sulfate + N-Acetyl-D-galactosamine (R12963, EC 3.2.1.52). Catalysed by hexosaminidase: CH54_1179.
  Glutathione <=> Cys-Gly. Glutathione + H2O <=> Cys-Gly + L-Glutamate (R00494, EC 3.4.19.13). Catalysed by gamma-glutamyltranspeptidase / glutathione hydrolase: ggt (CH54_3650).
  Cys-Gly <=> Glycine + L-Cysteine. Cys-Gly + H2O <=> L-Cysteine + Glycine (R00899, EC 3.4.11.1, 3.4.11.2, 3.4.11.23, 3.4.13.-). Catalysed by leucyl aminopeptidase: CH54_1931; aminopeptidase N: pepN (CH54_4119); dipeptidase D: pepD (CH54_3598); PepB aminopeptidase: CH54_1459.
  Glutathione <=> (5-L-Glutamyl)-L-amino acid. Glutathione + L-Amino acid <=> Cys-Gly + (5-L-Glutamyl)-L-amino acid (R01262, EC 2.3.2.2). Catalysed by gamma-glutamyltranspeptidase / glutathione hydrolase: ggt.
  Glutathione <=> R-S-Glutathione. RX + Glutathione <=> Halide + R-S-Glutathione (R03522, EC 2.5.1.18). Catalysed by glutathione S-transferase: CH54_2944, CH54_324, CH54_4024.
  R-S-Glutathione <=> R-S-Cysteinylglycine. R-S-Glutathione + H2O <=> R-S-Cysteinylglycine + L-Glutamate (R03916, EC 2.3.2.2). Catalysed by gamma-glutamyltranspeptidase / glutathione hydrolase: ggt.
  R-S-Cysteinylglycine <=> S-Substituted L-cysteine. R-S-Cysteinylglycine + H2O <=> S-Substituted L-cysteine + Glycine (R04951, EC 3.4.11.1, 3.4.11.2, 3.4.11.23, 3.4.13.-). Catalysed by leucyl aminopeptidase: CH54_1931; aminopeptidase N: pepN; dipeptidase D: pepD; PepB aminopeptidase: CH54_1459.
  Glutathione disulfide <=> Glutathione. 2 Glutathione + NADP+ <=> Glutathione disulfide + NADPH + H+ (R00115, EC 1.8.1.7). Catalysed by glutathione reductase (NADPH): gor (CH54_2392).
  Glutathione disulfide <=> Glutathione. Hydrogen peroxide + 2 Glutathione <=> Glutathione disulfide + 2 H2O (R00274, EC 1.11.1.9). Catalysed by glutathione peroxidase: CH54_262.
  Glutathione disulfide <=> Glutathione. 2 Glutathione + ROOH <=> Glutathione disulfide + H2O + ROH (R12578, EC 1.11.1.27). Catalysed by glutathione-dependent peroxiredoxin: CH54_2709.
  Peptide <=> L-Proline. Peptide + H2O <=> L-Proline + Peptide (R00135, EC 3.4.11.5). Catalysed by proline iminopeptidase: pip (CH54_177).
  4-Hydroxy-2-oxoglutarate <=> Glyoxylate. 4-Hydroxy-2-oxoglutarate <=> Pyruvate + Glyoxylate (R00470, EC 4.1.3.42). Catalysed by 2-dehydro-3-deoxyphosphogluconate aldolase / (4S)-4-hydroxy-2-oxoglutarate aldolase: eda.
  L-Asparagine <=> L-Aspartate. ATP + L-Aspartate + Ammonia <=> AMP + Diphosphate + L-Asparagine (R00483, EC 6.3.1.1). Catalysed by aspartate--ammonia ligase: asnA (CH54_2538).
  L-Asparagine <=> L-Aspartate. L-Asparagine + H2O <=> L-Aspartate + Ammonia (R00485, EC 3.5.1.1). Catalysed by L-asparaginase: CH54_4090, CH54_573.
  L-Asparagine <=> L-Aspartate. ATP + L-Aspartate + L-Glutamine + H2O <=> AMP + Diphosphate + L-Asparagine + L-Glutamate (R00578, EC 6.3.5.4). Catalysed by asparagine synthase (glutamine-hydrolysing): asnB (CH54_1188).
  ITP <=> IDP. ITP + H2O <=> IDP + Orthophosphate (R00719, EC 3.6.1.73). Catalysed by inosine/xanthosine triphosphatase: CH54_1853.
  ITP <=> IMP. ITP + H2O <=> IMP + Diphosphate (R00720, EC 3.6.1.66). Catalysed by XTP/dITP diphosphohydrolase: rdgB; nucleoside triphosphate diphosphatase: CH54_1709.
  ITP <=> IDP. ATP + IDP <=> ADP + ITP (R00722, EC 2.7.4.6). Catalysed by nucleoside-diphosphate kinase: CH54_1453.
  Ethanol <=> Acetaldehyde. Ethanol + NADP+ <=> Acetaldehyde + NADPH + H+ (R00746, EC 1.1.1.2). Catalysed by alcohol dehydrogenase (NADP+): CH54_3064.
  Ethanol <=> Acetaldehyde. Ethanol + NAD+ <=> Acetaldehyde + NADH + H+ (R00754, EC 1.1.1.1). Catalysed by S-(hydroxymethyl)glutathione dehydrogenase / alcohol dehydrogenase: CH54_1031; acetaldehyde dehydrogenase / alcohol dehydrogenase: CH54_551.
  Maltose 6'-phosphate <=> D-Glucose 6-phosphate. H2O + Maltose 6'-phosphate <=> D-Glucose + D-Glucose 6-phosphate (R00838, EC 3.2.1.122). Catalysed by maltose-6'-phosphate glucosidase: CH54_3624.
  D-Ribose <=> D-Ribose 5-phosphate. ATP + D-Ribose <=> ADP + D-Ribose 5-phosphate (R01051, EC 2.7.1.15). Catalysed by ribokinase: rbsK (CH54_2547).
  ADP-ribose <=> D-Ribose 5-phosphate. ADP-ribose + H2O <=> AMP + D-Ribose 5-phosphate (R01054, EC 3.6.1.13, 3.6.1.-). Catalysed by ADP-ribose diphosphatase: CH54_3122; ADP compounds hydrolase: CH54_2313.
  Butanal <=> Butanoyl-CoA. Butanal + CoA + NAD+ <=> Butanoyl-CoA + NADH + H+ (R01172, EC 1.2.1.10). Catalysed by acetaldehyde dehydrogenase / alcohol dehydrogenase: CH54_551.
  O-Acetyl-L-homoserine <=> L-Homocysteine. O-Acetyl-L-homoserine + Hydrogen sulfide <=> L-Homocysteine + Acetate (R01287, EC 2.5.1.49). Catalysed by O-acetylhomoserine (thiol)-lyase: CH54_129.
  2-Oxosuccinamate <=> Oxaloacetate. 2-Oxosuccinamate + H2O <=> Oxaloacetate + Ammonia (R00348, EC 3.5.1.3). Catalysed by omega-amidase: CH54_3572.
  5-Methylcytosine <=> Thymine. 5-Methylcytosine + H2O <=> Thymine + Ammonia (R01411, EC 3.5.4.1). Catalysed by cytosine/creatinine deaminase: CH54_2294.
  D-Xylose <=> D-Xylulose (R01432, EC 5.3.1.5). Catalysed by xylose isomerase: xylA.
  Cob(I)alamin <=> Cobamide coenzyme. ATP + Cob(I)alamin <=> Triphosphate + Cobamide coenzyme (R01492, EC 2.5.1.17). Catalysed by cob(I)alamin adenosyltransferase: cobO.
  Deoxycytidine <=> dCMP. dCMP + H2O <=> Deoxycytidine + Orthophosphate (R01664, EC 3.1.3.5, 3.1.3.89, 3.1.3.-). Catalysed by 5'-nucleotidase: CH54_1187; 5'/3'-nucleotidase: surE; 5'-deoxynucleotidase: CH54_3921; pyrimidine 5'-nucleotidase: CH54_390; 5'-nucleotidase / UDP-sugar diphosphatase: CH54_3745.
  Pyridoxal <=> Pyridoxamine. Pyridoxamine + H2O + Oxygen <=> Pyridoxal + Ammonia + Hydrogen peroxide (R01710, EC 1.4.3.5). Catalysed by pyridoxamine 5'-phosphate oxidase: pdxH.
  Pyridoxal <=> Pyridoxine. Pyridoxine + Oxygen <=> Pyridoxal + Hydrogen peroxide (R01711, EC 1.4.3.5). Catalysed by pyridoxamine 5'-phosphate oxidase: pdxH.
  (R)-S-Lactoylglutathione <=> (R)-Lactate. (R)-S-Lactoylglutathione + H2O <=> Glutathione + (R)-Lactate (R01736, EC 3.1.2.6). Catalysed by hydroxyacylglutathione hydrolase: gloB (CH54_1588), CH54_4113.
  2-Keto-D-gluconic acid <=> D-Gluconic acid. D-Gluconic acid + NADP+ <=> 2-Keto-D-gluconic acid + NADPH + H+ (R01739, EC 1.1.1.215). Catalysed by glyoxylate/hydroxypyruvate/2-ketogluconate reductase: CH54_2481.
  O-Acetyl-L-homoserine <=> L-Homoserine. Acetyl-CoA + L-Homoserine <=> CoA + O-Acetyl-L-homoserine (R01776, EC 2.3.1.31). Catalysed by homoserine O-succinyltransferase/O-acetyltransferase: metA.
